One subsystem of 626940.0 (lanl/friendlyNets), a genome-scale metabolic model of Phascolarctobacterium succinatutens: 3 reactions and 7 genes.
The model file names no subsystems; reactions are grouped by the subsystem or pathway that their identifiers have in BiGG, VMH, KEGG or MetaCyc, so a group may be only a fragment of its pathway.

1. (R,R)-tartrate hydro-lyase (oxaloacetate-forming), EC 4.2.1.32
   Tartrate -> H2O + Oxaloacetate  (cytosol)
   Genes: UQT41301.1 or UQT41300.1

2. 2-Phosphoglycolate phosphohydrolase, EC 3.1.3.18
   2-Phosphoglycolate + H2O -> Phosphate + Glycolate  (cytosol)
   Genes: UQT41710.1 or UQT42193.1

3. Glycolate:oxygen 2-oxidoreductase, EC 1.1.3.15
   Glycolate + O2 -> Glyoxalate + H2O2  (cytosol)
   Genes: UQT42117.1 or UQT42156.1 or UQT42158.1

Subsystem: Glyoxylate and dicarboxylate metabolism